# Biotin metabolism - Aeromonas sp. CA23
KEGG pathway aero00780
Organism: Aeromonas sp. CA23 (Prokaryotes > Bacteria > other Gammaproteobacteria > Aeromonas)
Derived from the reference map by orthology, which does not show that the pathway is active here.
Only part of this genome's gene assignments is listed here.
Class: Metabolism > Metabolism of cofactors and vitamins

[Biotin biosynthesis, pimeloyl-ACP/CoA => biotin (module M00123, complete in this genome)]
Step 1: Pimeloyl-[acyl-carrier protein] => 8-Amino-7-oxononanoate. Pimeloyl-[acyl-carrier protein] + L-Alanine <=> 8-Amino-7-oxononanoate + Acyl-carrier protein + CO2 (R10124, EC 2.3.1.47). Catalysed by 8-amino-7-oxononanoate synthase: bioF (CK910_20535).
Step 2: New starting compound: Pimeloyl-CoA => 8-Amino-7-oxononanoate. Pimeloyl-CoA + L-Alanine <=> 8-Amino-7-oxononanoate + CoA + CO2 (R03210, EC 2.3.1.47). Catalysed by 8-amino-7-oxononanoate synthase: bioF.
Step 3: 8-Amino-7-oxononanoate => 7,8-Diaminononanoate. Reaction R03231.
Step 4: 7,8-Diaminononanoate => Dethiobiotin. ATP + 7,8-Diaminononanoate + CO2 <=> ADP + Orthophosphate + Dethiobiotin (R03182, EC 6.3.3.3). Catalysed by dethiobiotin synthetase: bioD (CK910_20525).
Step 5: Dethiobiotin => Biotin. Dethiobiotin + Sulfur donor + 2 S-Adenosyl-L-methionine + 2 e- + 2 H+ <=> Biotin + 2 L-Methionine + 2 5'-Deoxyadenosine (R01078, EC 2.8.1.6). Catalysed by biotin synthase: bioB (CK910_20540).

[Pimeloyl-ACP biosynthesis, BioC-BioH pathway, malonyl-ACP => pimeloyl-ACP (module M00572, partly present)]
Step 1: Malonyl-[acyl-carrier protein] => Malonyl-[acp] methyl ester. S-Adenosyl-L-methionine + Malonyl-[acyl-carrier protein] <=> S-Adenosyl-L-homocysteine + Malonyl-[acp] methyl ester (R09543, EC 2.1.1.197). Catalysed by malonyl-CoA O-methyltransferase: bioC (CK910_20530).
Step 2: Malonyl-[acp] methyl ester => 3-Ketoglutaryl-[acp] methyl ester. Malonyl-[acp] methyl ester + Malonyl-[acyl-carrier protein] <=> 3-Ketoglutaryl-[acp] methyl ester + CO2 + Acyl-carrier protein (R10115, EC 2.3.1.41). Catalysed by 3-oxoacyl-[acyl-carrier-protein] synthase I: CK910_10120.
Step 3: 3-Ketoglutaryl-[acp] methyl ester => 3-Hydroxyglutaryl-[acp] methyl ester. Reaction R10116.
Step 4: 3-Hydroxyglutaryl-[acp] methyl ester => Enoylglutaryl-[acp] methyl ester. 3-Hydroxyglutaryl-[acp] methyl ester <=> Enoylglutaryl-[acp] methyl ester + H2O (R10117, EC 4.2.1.59). Catalysed by 3-hydroxyacyl-[acyl-carrier-protein] dehydratase: fabZ (CK910_22390).
Step 5: Enoylglutaryl-[acp] methyl ester => Glutaryl-[acp] methyl ester. Reaction R10118.
Step 6: Glutaryl-[acp] methyl ester => 3-Ketopimeloyl-[acp] methyl ester. Glutaryl-[acp] methyl ester + Malonyl-[acyl-carrier protein] <=> 3-Ketopimeloyl-[acp] methyl ester + CO2 + Acyl-carrier protein (R10119, EC 2.3.1.41). Catalysed by 3-oxoacyl-[acyl-carrier-protein] synthase I: CK910_10120.
Step 7: 3-Ketopimeloyl-[acp] methyl ester => 3-Hydroxypimeloyl-[acp] methyl ester. Reaction R10120.
Step 8: 3-Hydroxypimeloyl-[acp] methyl ester => Enoylpimeloyl-[acp] methyl ester. 3-Hydroxypimeloyl-[acp] methyl ester <=> Enoylpimeloyl-[acp] methyl ester + H2O (R10121, EC 4.2.1.59). Catalysed by 3-hydroxyacyl-[acyl-carrier-protein] dehydratase: fabZ.
Step 9: Enoylpimeloyl-[acp] methyl ester => Pimeloyl-[acyl-carrier protein] methyl ester. Reaction R10122.
Step 10: Pimeloyl-[acyl-carrier protein] methyl ester => Pimeloyl-[acyl-carrier protein]. Pimeloyl-[acyl-carrier protein] methyl ester + H2O <=> Pimeloyl-[acyl-carrier protein] + Methanol (R09725, EC 3.1.1.85). Catalysed by pimeloyl-[acyl-carrier protein] methyl ester esterase: bioH (CK910_03560).

[Further reactions]
  8-Amino-7-(carboxyamino)nonanoate => Dethiobiotin. 8-Amino-7-(carboxyamino)nonanoate + ATP <=> Dethiobiotin + ADP + Orthophosphate (R12934, EC 6.3.3.3). Catalysed by dethiobiotin synthetase: bioD.

[Modules complete in this genome]
  Biotin biosynthesis, pimeloyl-ACP/CoA => biotin (M00123)
